A KEGG organism pathway
Organism: Flagellimonas sp. MMG031 (Prokaryotes > Bacteria > Bacteroidota > Flagellimonas)
The steps and any description are KEGG's general ones. This genome's genes are matched to them by orthology.
Only part of this genome's gene assignments is listed here.

Reactions:
* L-Tyrosine => L-Tyrosyl-tRNA(Tyr). ATP + L-Tyrosine + tRNA(Tyr) <=> AMP + Diphosphate + L-Tyrosyl-tRNA(Tyr) (R02918, EC 6.1.1.1). Catalysed by tyrosyl-tRNA synthetase: tyrS (ABNE31_01215).
* L-Alanine => L-Alanyl-tRNA. ATP + L-Alanine + tRNA(Ala) <=> AMP + Diphosphate + L-Alanyl-tRNA (R03038, EC 6.1.1.7). Catalysed by alanyl-tRNA synthetase: alaS (ABNE31_00255).
* L-Arginine => L-Arginyl-tRNA(Arg). ATP + L-Arginine + tRNA(Arg) <=> AMP + Diphosphate + L-Arginyl-tRNA(Arg) (R03646, EC 6.1.1.19). Catalysed by arginyl-tRNA synthetase: argS (ABNE31_16505).
* L-Asparagine => L-Asparaginyl-tRNA(Asn). ATP + L-Asparagine + tRNA(Asn) <=> AMP + Diphosphate + L-Asparaginyl-tRNA(Asn) (R03648, EC 6.1.1.22). Catalysed by asparaginyl-tRNA synthetase: asnS (ABNE31_05365).
* L-Cysteine => L-Cysteinyl-tRNA(Cys). ATP + L-Cysteine + tRNA(Cys) <=> AMP + Diphosphate + L-Cysteinyl-tRNA(Cys) (R03650, EC 6.1.1.16). Catalysed by cysteinyl-tRNA synthetase: cysS (ABNE31_16045).
* Glycine => Glycyl-tRNA(Gly). ATP + Glycine + tRNA(Gly) <=> AMP + Diphosphate + Glycyl-tRNA(Gly) (R03654, EC 6.1.1.14). Catalysed by glycyl-tRNA synthetase: ABNE31_01720.
* L-Histidine => L-Histidyl-tRNA(His). ATP + L-Histidine + tRNA(His) <=> AMP + Diphosphate + L-Histidyl-tRNA(His) (R03655, EC 6.1.1.21). Catalysed by histidyl-tRNA synthetase: hisS (ABNE31_12790).
* L-Isoleucine => L-Isoleucyl-tRNA(Ile). ATP + L-Isoleucine + tRNA(Ile) <=> AMP + Diphosphate + L-Isoleucyl-tRNA(Ile) (R03656, EC 6.1.1.5). Catalysed by isoleucyl-tRNA synthetase: ileS (ABNE31_01840).
* L-Lysine => L-Lysyl-tRNA. ATP + L-Lysine + tRNA(Lys) <=> AMP + Diphosphate + L-Lysyl-tRNA (R03658, EC 6.1.1.6). Catalysed by lysyl-tRNA synthetase, class II: lysS (ABNE31_00105).
* L-Methionine => L-Methionyl-tRNA. ATP + L-Methionine + tRNA(Met) <=> AMP + Diphosphate + L-Methionyl-tRNA (R03659, EC 6.1.1.10). Catalysed by methionyl-tRNA synthetase: metG (ABNE31_04175).
* L-Phenylalanine => L-Phenylalanyl-tRNA(Phe). ATP + L-Phenylalanine + tRNA(Phe) <=> AMP + Diphosphate + L-Phenylalanyl-tRNA(Phe) (R03660, EC 6.1.1.20). Catalysed by phenylalanyl-tRNA synthetase alpha chain: pheS (ABNE31_02105); phenylalanyl-tRNA synthetase beta chain: pheT (ABNE31_12385).
* L-Proline => L-Prolyl-tRNA(Pro). ATP + L-Proline + tRNA(Pro) <=> AMP + Diphosphate + L-Prolyl-tRNA(Pro) (R03661, EC 6.1.1.15). Catalysed by prolyl-tRNA synthetase: proS (ABNE31_16015).
* L-Serine => L-Seryl-tRNA(Ser). ATP + L-Serine + tRNA(Ser) <=> AMP + Diphosphate + L-Seryl-tRNA(Ser) (R03662, EC 6.1.1.11). Catalysed by seryl-tRNA synthetase: serS (ABNE31_04315).
* L-Threonine => L-Threonyl-tRNA(Thr). ATP + L-Threonine + tRNA(Thr) <=> AMP + Diphosphate + L-Threonyl-tRNA(Thr) (R03663, EC 6.1.1.3). Catalysed by threonyl-tRNA synthetase: thrS (ABNE31_07750).
* L-Tryptophan => L-Tryptophanyl-tRNA(Trp). ATP + L-Tryptophan + tRNA(Trp) <=> AMP + Diphosphate + L-Tryptophanyl-tRNA(Trp) (R03664, EC 6.1.1.2). Catalysed by tryptophanyl-tRNA synthetase: trpS (ABNE31_03130).
* L-Valine => L-Valyl-tRNA(Val). ATP + L-Valine + tRNA(Val) <=> AMP + Diphosphate + L-Valyl-tRNA(Val) (R03665, EC 6.1.1.9). Catalysed by valyl-tRNA synthetase: ABNE31_06910.
* L-Aspartate => L-Aspartyl-tRNA(Asp). tRNA(Asp) + L-Aspartate + ATP <=> L-Aspartyl-tRNA(Asp) + Diphosphate + AMP (R05577, EC 6.1.1.12). Catalysed by aspartyl-tRNA synthetase: aspS (ABNE31_03720).
* L-Glutamate => L-Glutamyl-tRNA(Glu). tRNA(Glu) + L-Glutamate + ATP <=> L-Glutamyl-tRNA(Glu) + Diphosphate + AMP (R05578, EC 6.1.1.17). Catalysed by glutamyl-tRNA synthetase: gltX (ABNE31_02770).
* L-Serine => L-Seryl-tRNA(Sec). ATP + L-Serine + tRNA(Sec) <=> AMP + Diphosphate + L-Seryl-tRNA(Sec) (R08218, EC 6.1.1.11). Catalysed by seryl-tRNA synthetase: serS.

Other genes on the map:
* ABNE31_05510: tRNA-Gln [K14223]
* ABNE31_07760: tRNA-Ile [K14227]
* ABNE31_00715: tRNA-Phe [K14231]

Name of this pathway: Aminoacyl-tRNA biosynthesis - Flagellimonas sp. MMG031
KEGG pathway fld00970
Class: Genetic Information Processing > Translation
